Cardiolipin Biosynthesis CL(i-15:0/i-17:0/20:0/20:0) (PW477826)

Organism: Homo sapiens
Category: Metabolic

Description:
Cardiolipin (CL) is an important component of the inner mitochondrial membrane where it constitutes about 20% of the total lipid composition. It is essential for the optimal function of numerous enzymes that are involved in mitochondrial energy metabolism (Wikipedia). Cardiolipin biosynthesis occurs mainly in the mitochondria, but there also exists an alternative synthesis route for CDP-diacylglycerol that takes place in the endoplasmic reticulum. This second route may supplement this pathway. All membrane-localized enzymes are coloured dark green in the image. First, dihydroxyacetone phosphate (or glycerone phosphate) from glycolysis is used by the cytosolic enzyme glycerol-3-phosphate dehydrogenase [NAD(+)] to synthesize sn-glycerol 3-phosphate. Second, the mitochondrial outer membrane enzyme glycerol-3-phosphate acyltransferase esterifies an acyl-group to the sn-1 position of sn-glycerol 3-phosphate to form 1-acyl-sn-glycerol 3-phosphate (lysophosphatidic acid or LPA). Third, the enzyme 1-acyl-sn-glycerol-3-phosphate acyltransferase converts LPA into phosphatidic acid (PA or 1,2-diacyl-sn-glycerol 3-phosphate) by esterifying an acyl-group to the sn-2 position of the glycerol backbone. PA is then transferred to the inner mitochondrial membrane to continue cardiolipin synthesis. Fourth, magnesium-dependent phosphatidate cytidylyltransferase catalyzes the conversion of PA into CDP-diacylglycerol. Fifth, CDP-diacylglycerol--glycerol-3-phosphate 3-phosphatidyltransferase synthesizes phosphatidylglycerophosphate (PGP). Sixth, phosphatidylglycerophosphatase and protein-tyrosine phosphatase dephosphorylates PGP to form phosphatidylglycerol (PG). Last, cardiolipin synthase catalyzes the synthesis of cardiolipin by transferring a phosphatidyl group from a second CDP-diacylglycerol to PG. It requires a divalent metal cation cofactor.

Reactions among these elements:
1. Dihydroxyacetone phosphate + NADH => Glycerol 3-phosphate + NAD; catalysed by Glycerol-3-phosphate dehydrogenase [NAD(+)], cytoplasmic (GPD1)
2. Isopentadecanoyl-CoA + Glycerol 3-phosphate => Coenzyme A + LysoPA(i-15:0/0:0); catalysed by Glycerol-3-phosphate acyltransferase

Proteins:
Glycerol-3-phosphate dehydrogenase [NAD(+)], cytoplasmic (GPD1, P21695); 1-Acyl-sn-glycerol-3-phosphate acyltransferase epsilon (AGPAT5, Q9NUQ2); Phosphatidate cytidylyltransferase 2 (CDS2, O95674); CDP-diacylglycerol--glycerol-3-phosphate 3-phosphatidyltransferase, mitochondrial (PGS1, Q32NB8); Phosphatidylglycerophosphatase and protein-tyrosine phosphatase 1 (PTPMT1, Q8WUK0); Cardiolipin synthase (CRLS1, Q9UJA2); Glycerol-3-phosphate acyltransferase

Genes in the diagram:
GPAM

Metabolites:
CDP-DG(20:0/20:0); CDP-DG(i-15:0/i-17:0); Coenzyme A; Cytidine monophosphate; Cytidine triphosphate; Dihydroxyacetone phosphate; Glycerol 3-phosphate; Hydrogen Ion; Isoheptadecanoyl-CoA; Isopentadecanoyl-CoA; LysoPA(i-15:0/0:0); NAD; NADH; PA(i-15:0/i-17:0); PG(16:0/16:0); Phosphate; Pyrophosphate; Water

References:
PMID 16678169, PMID 21173190, PMID 22409430, PMID 18238778